Fatty acid oxidation in Escherichia coli KTE127
Subsystem of AGORA2 Escherichia coli KTE127, a genome-scale metabolic model of Escherichia coli KTE127, version 2.01. It holds 20 reactions and 23 genes.

reaction | equation | compartment | EC | gene rule | PMID
acetyl-CoA C-acyltransferase (butanoyl-CoA) (r) | Acetyl-CoA + Butanoyl-CoA ⇌ 3-Oxohexanoyl-CoA + CoA | cytosol | 2.3.1.16 | (A1YE_RS07645 or A1YE_RS08215 or WP_000531919.1 or A1YE_RS23665 or WP_000438702.1) or (A1YE_RS23665 or WP_000786526.1 or A1YE_RS05305 or A1YE_RS07645 or WP_000656042.1 or A1YE_RS08215) | -
acetyl-CoA C-acyltransferase (hexanoyl-CoA) (r) | Acetyl-CoA + Hexanoyl-CoA (n-C6:0CoA) ⇌ 3-Oxooctanoyl-CoA + CoA | cytosol | 2.3.1.16 | A1YE_RS23665 or WP_000438702.1 or A1YE_RS07645 or A1YE_RS08215 or WP_000531919.1 | -
acetyl-CoA C-acyltransferase (octanoyl-CoA) (r) | Acetyl-CoA + Octanoyl-CoA (n-C8:0CoA) ⇌ 3-Oxodecanoyl-CoA + CoA | cytosol | 2.3.1.16 | A1YE_RS23665 or WP_000438702.1 or A1YE_RS07645 or A1YE_RS08215 or WP_000531919.1 | -
acetyl-CoA C-acyltransferase (decanoyl-CoA) (r) | Acetyl-CoA + Decanoyl-CoA (n-C10:0CoA) ⇌ 3-Oxododecanoyl-CoA + CoA | cytosol | 2.3.1.16 | WP_000438702.1 or A1YE_RS23665 or WP_000531919.1 or A1YE_RS07645 or A1YE_RS08215 | -
acetyl-CoA C-acyltransferase (dodecanoyl-CoA) (r) | Acetyl-CoA + Dodecanoyl-CoA (n-C12:0CoA) ⇌ 3-Oxotetradecanoyl-CoA + CoA | cytosol | 2.3.1.16 | WP_000531919.1 or A1YE_RS07645 or A1YE_RS08215 or WP_000438702.1 or A1YE_RS23665 | -
acetyl-CoA C-acyltransferase (tetradecanoyl-CoA) (r) | Acetyl-CoA + Tetradecanoyl-CoA (n-C14:0CoA) ⇌ 3-oxopalmitoyl-CoA(4-) + CoA | cytosol | 2.3.1.16 | WP_000438702.1 or A1YE_RS23665 or WP_000531919.1 or A1YE_RS07645 or A1YE_RS08215 | -
O-Acylcarnitine acylhydrolase | H2O + O-Acylcarnitine ⇌ R total + L-Carnitine + H+ | cytosol | - | WP_000815435.1 or A1YE_RS16435 | -
crotonobetainyl-CoA: carnitine CoA transferase | L-Carnitine + crotonobetainyl-CoA ⇌ L-Carnitinyl-CoA + crotonobetaine | cytosol | 2.8.3.21 | A1YE_RS20330 | -
Butyrobetainyl-CoA conversion to crotonobetainyl-CoA | gamma-butyrobetainyl-CoA + NAD+ ⇌ crotonobetainyl-CoA + H+ + NADH | cytosol | - | - | -
Acylcoa Hydrolase, Cis, Cis-11, 14-Eicosadienoyl Coenzyme A | cis,cis-11,14-eicosadienoyl-CoA + H2O → CoA + Cis,Cis-11,14-Eicosadienoic Acid + H+ | cytosol | - | A1YE_RS18595 or WP_000419039.1 or A1YE_RS08565 or WP_000425460.1 | -
(13Z,16Z)-Docosadi-13,16-enoyl-CoA hydrolase | (13Z,16Z)-Docosadi-13,16-enoyl-CoA + H2O ⇌ CoA + 13,16-Docosadienoic acid + 2 H+ | cytosol | - | A1YE_RS18595 or WP_000419039.1 or A1YE_RS08565 or WP_000425460.1 | -
fatty-acyl-ACP hydrolase | H2O + Octanoyl-ACP (n-C8:0ACP) → acyl carrier protein + H+ + octanoate (n-C8:0) | cytosol | 3.1.2.21 | A1YE_RS08565 or WP_000425460.1 or A1YE_RS18595 or WP_000419039.1 | -
Acetyl Coenzyme A Acp Transacylase | acyl carrier protein + Acetyl-CoA ⇌ Acetyl-ACP + CoA | cytosol | 2.3.1.38 | A1YE_RS14865 and A1YE_RS14885 | -
fatty-acyl-ACP hydrolase | Decanoyl-ACP (n-C10:0ACP) + H2O ⇌ acyl carrier protein + caprate + H+ | cytosol | - | WP_000425460.1 or A1YE_RS08565 or WP_000419039.1 or A1YE_RS18595 | -
Malonyl Coenzyme A-Acp Transacylase | acyl carrier protein + Malonyl-CoA ⇌ CoA + Malonyl-[acyl-carrier protein] | cytosol | 2.3.1.85 | A1YE_RS14880 | -
(3S)-3-Hydroxyacyl-CoA:NAD+ oxidoreductase | (S)-3-Hydroxyacyl-CoA + NAD+ ⇌ 3-Oxoacyl-CoA + H+ + NADH | cytosol | - | A1YE_RS23660 or A1YE_RS07650 | -
Palmitoyl Coenzyme A Hydrolase | clupanodonyl CoA + H2O → clupanodonic acid + CoA + H+ | cytosol | 3.1.2.2 | WP_000425460.1 or A1YE_RS08565 or A1YE_RS18595 or WP_000419039.1 | -
Palmitoyl Coenzyme A Hydrolase | 11Z,14Z,17Z-Eicosatrienoyl Coenzyme A + H2O → 11,14,17-Eicosatrienoic acid + CoA + H+ | cytosol | 3.1.2.2 | WP_000419039.1 or A1YE_RS18595 or A1YE_RS08565 or WP_000425460.1 | -
Palmitoyl Coenzyme A Hydrolase | adrenyl coenzyme A + H2O → adrenic acid + CoA + H+ | cytosol | 3.1.2.2 | A1YE_RS18595 or WP_000419039.1 or WP_000425460.1 or A1YE_RS08565 | -
Palmitoyl-CoA:retinol O-acyltransferase | O2 + Palmitoyl-CoA (n-C16:0CoA) + All-trans-Retinol → Retinyl Palmitate + CoA + H2O | cytosol | - | WP_000582992.1 or WP_000086716.1 or A1YE_RS07865 | -

Genes: A1YE_RS07645, A1YE_RS08215, WP_000531919.1, A1YE_RS23665, WP_000438702.1, WP_000786526.1, A1YE_RS05305, WP_000656042.1, WP_000815435.1, A1YE_RS16435, A1YE_RS14865, A1YE_RS14885, A1YE_RS18595, WP_000419039.1, A1YE_RS08565, WP_000425460.1, A1YE_RS20330, A1YE_RS23660, A1YE_RS07650, A1YE_RS14880, WP_000582992.1, WP_000086716.1, A1YE_RS07865